Pathway: Fructose and mannose metabolism - Staphylococcus epidermidis ATCC 12228
KEGG pathway sep00051
Organism: Staphylococcus epidermidis ATCC 12228 (Prokaryotes > Bacteria > Bacilli > Staphylococcus)
Genes are placed on KEGG's reference pathway by orthology. The organism may not use every step.
Class: Metabolism > Carbohydrate metabolism

[Reactions]
- D-Fructose 6-phosphate <=> D-Mannose 6-phosphate. D-Mannose 6-phosphate <=> D-Fructose 6-phosphate (R00772, EC 5.3.1.8). Catalysed by mannose-6-phosphate isomerase: SE_1743, SE_2229.
- D-Fructose => D-Fructose 6-phosphate. ATP + D-Fructose <=> ADP + D-Fructose 6-phosphate (R00760, EC 2.7.1.4). Catalysed by fructokinase: SE_1639.
- D-Fructose 6-phosphate => D-Fructose 1,6-bisphosphate. ATP + D-Fructose 6-phosphate <=> ADP + D-Fructose 1,6-bisphosphate (R00756, EC 2.7.1.11). Catalysed by 6-phosphofructokinase 1: SE_1374.
- D-Fructose 1,6-bisphosphate => D-Fructose 6-phosphate. D-Fructose 1,6-bisphosphate + H2O <=> D-Fructose 6-phosphate + Orthophosphate (R00762, EC 3.1.3.11). Catalysed by fructose-1,6-bisphosphatase III: SE_2063.
- D-Fructose 1,6-bisphosphate <=> D-Glyceraldehyde 3-phosphate. D-Fructose 1,6-bisphosphate <=> Glycerone phosphate + D-Glyceraldehyde 3-phosphate (R01068, EC 4.1.2.13). Catalysed by fructose-bisphosphate aldolase, class I: SE_2156; fructose-bisphosphate aldolase, class II: SE_1723.
- D-Glyceraldehyde 3-phosphate <=> Glycerone phosphate (R01015, EC 5.3.1.1). Catalysed by triosephosphate isomerase (TIM): SE_0559.
- D-Fructose 1-phosphate <=> Glycerone phosphate + D-Glyceraldehyde (R02568, EC 4.1.2.13). Catalysed by fructose-bisphosphate aldolase, class I: SE_2156; fructose-bisphosphate aldolase, class II: SE_1723.
- D-Fructose 1-phosphate => D-Fructose 1,6-bisphosphate. ATP + D-Fructose 1-phosphate <=> ADP + D-Fructose 1,6-bisphosphate (R13203, EC 2.7.1.56). Catalysed by 1-phosphofructokinase: SE_0471.
- D-Fructose => D-Fructose 1-phosphate. Protein N(pi)-phospho-L-histidine + D-Fructose <=> Protein histidine + D-Fructose 1-phosphate (R03232, EC 2.7.1.202). Catalysed by fructose PTS system EIIBC or EIIC component: SE_0472.
- D-Mannose => D-Mannose 6-phosphate. Protein N(pi)-phospho-L-histidine + D-Mannose <=> Protein histidine + D-Mannose 6-phosphate (R02630, EC 2.7.1.191). Catalysed by mannose PTS system EIIBCA component: SE_2228.
